SRR9220697.asm1 (Gibbons-Lab/2021_microbiome_course_data): Cell Envelope Biosynthesis
Organism: an organism or community that the file does not name
37 reactions and 28 genes.
The model file names no subsystems; reactions are grouped by the subsystem or pathway that their identifiers have in BiGG, VMH, KEGG or MetaCyc, so a group may be only a fragment of its pathway.

reaction | equation | compartment | EC | gene rule | PMID
3-hydroxyacyl-[acyl-carrier-protein] dehydratase (n-C8:0) | (R)-3-Hydroxyoctanoyl-[acyl-carrier protein] => H2O + Trans-Oct-2-enoyl-[acyl-carrier protein] | cytosol | 2.3.1.-, 2.3.1.85, 2.3.1.86, 4.2.1.58, 4.2.1.59, 4.2.1.61 | k141_48_290 | -
Enoyl-[acyl-carrier-protein] reductase (NADH) (n-C8:0) | H+ + Nicotinamide adenine dinucleotide - reduced + Trans-Oct-2-enoyl-[acyl-carrier protein] => Nicotinamide adenine dinucleotide + Octanoyl-ACP (n-C8:0ACP) | cytosol | 2.3.1.- | k141_62_30 | -
Fatty-acyl-ACP hydrolase | H2O + Octanoyl-ACP (n-C8:0ACP) => Acyl carrier protein + H+ + Octanoate (n-C8:0) | cytosol | 3.1.2.21 | - | -
Acyl-[acyl-carrier-protein] synthetase  (n-C14:1) | Acyl carrier protein + ATP + Tetradecenoate (n-C14:1) => AMP + Diphosphate + Cis-tetradec-7-enoyl-[acyl-carrier protein] (n-C14:1) | cytosol | 6.2.1.20 | k141_32_15 | -
Acyl-[acyl-carrier-protein] synthetase  (n-C16:1) | Acyl carrier protein + ATP + Hexadecenoate (n-C16:1) => AMP + Cis-hexadec-9-enoyl-[acyl-carrier protein] (n-C16:1) + Diphosphate | cytosol | - | k141_32_15 | -
Acyl-[acyl-carrier-protein] synthetase  (n-C12:0) | Acyl carrier protein + ATP + Dodecanoate (n-C12:0) => AMP + Dodecanoyl-ACP (n-C12:0ACP) + Diphosphate | cytosol | 6.2.1. | k141_32_15 | -
D-alanine-D-alanine ligase (reversible) | 2 D-Alanine + ATP <=> ADP + D-Alanyl-D-alanine + H+ + Phosphate | cytosol | 6.3.2.4 | k141_55_62 | -
UDP-N-acetylmuramoyl-L-alanyl-D-glutamyl-meso-2,6-diaminopimeloyl-D-alanyl-D-alanine synthetase | D-Alanyl-D-alanine + ATP + UDP-N-acetylmuramoyl-L-alanyl-D-gamma-glutamyl-meso-2,6-diaminopimelate => ADP + H+ + Phosphate + UDP-N-acetylmuramoyl-L-alanyl-D-glutamyl-meso-2,6-diaminopimeloyl-D-alanyl-D-alanine | cytosol | 6.3.2.10 | k141_55_61 | -
Phospho-N-acetylmuramoyl-pentapeptide-transferase (meso-2,6-diaminopimelate) | Undecaprenyl phosphate + UDP-N-acetylmuramoyl-L-alanyl-D-glutamyl-meso-2,6-diaminopimeloyl-D-alanyl-D-alanine => Undecaprenyl-diphospho-N-acetylmuramoyl-L-alanyl-D-glutamyl-meso-2,6-diaminopimeloyl-D-alanyl-D-alanine + UMP | cytosol | 2.7.8.13 | k141_48_396 | -
UDP-N-acetylglucosamine-N-acetylmuramyl-(pentapeptide)pyrophosphoryl-undecaprenol N-acetylglucosamine transferase | UDP-N-acetyl-D-glucosamine + Undecaprenyl-diphospho-N-acetylmuramoyl-L-alanyl-D-glutamyl-meso-2,6-diaminopimeloyl-D-alanyl-D-alanine => H+ + Undecaprenyl-diphospho-N-acetylmuramoyl-(N-acetylglucosamine)-L-ala-D-glu-meso-2,6-diaminopimeloyl-D-ala-D-ala + UDP | cytosol | 2.4.1.227 | k141_48_394 | -
Ethanolamine ammonia-lyase | Ethanolamine => Acetaldehyde + Ammonium | cytosol | 4.3.1.7 | k141_25_86 or (k141_25_86 and k141_25_87) | -
Fatty-acid-CoA thioesterase (hexadecanoate) | H2O + Palmitoyl-CoA (n-C16:0CoA) => Coenzyme A + H+ + Hexadecanoate (n-C16:0) | cytosol | 3.1.2.2, 3.1.2.22 | - | -
Fatty-acid-CoA ligase (dodecanoate transport via vectoral Co-A coupling) | ATP [cytosol] + Coenzyme A [cytosol] + Dodecanoate (n-C12:0) [periplasm] + H+ [periplasm] => AMP [cytosol] + Dodecanoyl-CoA (n-C12:0CoA) [cytosol] + H+ [cytosol] + Diphosphate [cytosol] | several | - | k141_48_450 or k141_57_133 | -
Fatty-acid-CoA thioesterase (dodecanoate) | Dodecanoyl-CoA (n-C12:0CoA) + H2O => Coenzyme A + Dodecanoate (n-C12:0) + H+ | cytosol | 3.1.2.2 | - | -
Fatty-acid-CoA ligase (tetradecanoate transport via vectoral Co-A coupling) | ATP [cytosol] + Coenzyme A [cytosol] + H+ [periplasm] + Tetradecanoate (n-C14:0) [periplasm] => AMP [cytosol] + H+ [cytosol] + Diphosphate [cytosol] + Tetradecanoyl-CoA (n-C14:0CoA) [cytosol] | several | - | k141_48_450 or k141_57_133 | -
Fatty-acid-CoA ligase (tetradecenoate transport via vectoral Co-A coupling) | ATP [cytosol] + Coenzyme A [cytosol] + H+ [periplasm] + Tetradecenoate (n-C14:1) [periplasm] => AMP [cytosol] + H+ [cytosol] + Diphosphate [cytosol] + Tetradecenoyl-CoA (n-C14:1CoA) [cytosol] | several | - | k141_48_450 or k141_57_133 | -
Fatty-acid-CoA thioesterase (tetradecenoate) | H2O + Tetradecenoyl-CoA (n-C14:1CoA) => Coenzyme A + H+ + Tetradecenoate (n-C14:1) | cytosol | - | - | -
Fatty-acid-CoA ligase (hexadecenoate transport via vectoral Co-A coupling) | ATP [cytosol] + Coenzyme A [cytosol] + H+ [periplasm] + Hexadecenoate (n-C16:1) [periplasm] => AMP [cytosol] + H+ [cytosol] + Hexadecenoyl-CoA (n-C16:1CoA) [cytosol] + Diphosphate [cytosol] | several | - | k141_48_450 or k141_57_133 | -
Fatty-acid-CoA thioesterase (hexadecenoate) | H2O + Hexadecenoyl-CoA (n-C16:1CoA) => Coenzyme A + H+ + Hexadecenoate (n-C16:1) | cytosol | - | - | -
Fatty-acid-CoA ligase (octadecanoate transport via vectoral Co-A coupling) | ATP [cytosol] + Coenzyme A [cytosol] + H+ [periplasm] + Octadecanoate (n-C18:0) [periplasm] => AMP [cytosol] + H+ [cytosol] + Diphosphate [cytosol] + Stearoyl-CoA (n-C18:0CoA) [cytosol] | several | - | k141_48_450 or k141_57_133 | -
Fatty-acid-CoA thioesterase (octadecanoate) | H2O + Stearoyl-CoA (n-C18:0CoA) => Coenzyme A + H+ + Octadecanoate (n-C18:0) | cytosol | 3.1.2.2 | - | -
Fatty-acid-CoA ligase (octadecenoate transport via vectoral Co-A coupling) | ATP [cytosol] + Coenzyme A [cytosol] + H+ [periplasm] + Octadecenoate (n-C18:1) [periplasm] => AMP [cytosol] + H+ [cytosol] + Octadecenoyl-CoA (n-C18:1CoA) [cytosol] + Diphosphate [cytosol] | several | - | k141_48_450 or k141_57_133 | -
Fatty-acid-CoA thioesterase (octadecenoate) | H2O + Octadecenoyl-CoA (n-C18:1CoA) => Coenzyme A + H+ + Octadecenoate (n-C18:1) | cytosol | - | - | -
Glucosamine-1-phosphate N-acetyltransferase | Acetyl-CoA + D-Glucosamine 1-phosphate => N-Acetyl-D-glucosamine 1-phosphate + Coenzyme A + H+ | cytosol | 2.3.1.157, 2.3.1.4 | k141_34_69 | -
UDP-N-acetylglucosamine diphosphorylase | N-Acetyl-D-glucosamine 1-phosphate + H+ + UTP => Diphosphate + UDP-N-acetyl-D-glucosamine | cytosol | 2.7.7.23 | k141_34_69 | -
UDP-N-acetylglucosamine 1-carboxyvinyltransferase | Phosphoenolpyruvate + UDP-N-acetyl-D-glucosamine => Phosphate + UDP-N-acetyl-3-O-(1-carboxyvinyl)-D-glucosamine | cytosol | 2.5.1.7 | k141_27_73 or k141_48_477 | -
UDP-N-acetylenolpyruvoylglucosamine reductase | H+ + Nicotinamide adenine dinucleotide phosphate - reduced + UDP-N-acetyl-3-O-(1-carboxyvinyl)-D-glucosamine => Nicotinamide adenine dinucleotide phosphate + UDP-N-acetylmuramate | cytosol | 1.3.1.98 | k141_49_11 | -
UDP-N-acetylmuramoyl-L-alanine synthetase | L-Alanine + ATP + UDP-N-acetylmuramate => ADP + H+ + Phosphate + UDP-N-acetylmuramoyl-L-alanine | cytosol | 6.3.2.8 | k141_57_11 | -
UDP-N-acetylmuramoyl-L-alanyl-D-glutamate synthetase | ATP + D-Glutamate + UDP-N-acetylmuramoyl-L-alanine => ADP + H+ + Phosphate + UDP-N-acetylmuramoyl-L-alanyl-D-glutamate | cytosol | 6.3.2.9 | k141_48_395 | -
UDP-N-acetylmuramoyl-L-alanyl-D-glutamyl-meso-2,6-diaminopimelate synthetase | Meso-2,6-Diaminoheptanedioate + ATP + UDP-N-acetylmuramoyl-L-alanyl-D-glutamate => ADP + H+ + Phosphate + UDP-N-acetylmuramoyl-L-alanyl-D-gamma-glutamyl-meso-2,6-diaminopimelate | cytosol | 6.3.2.13 | k141_29_29 or k141_48_395 | -
UTP-glucose-1-phosphate uridylyltransferase (irreversible) | D-Glucose 1-phosphate + H+ + UTP => Diphosphate + UDPglucose | cytosol | 2.7.7.64, 2.7.7.9 | k141_27_38 or k141_48_359 or k141_61_17 or (k141_27_38 and k141_61_17) | -
Glutamine-fructose-6-phosphate transaminase | D-Fructose 6-phosphate + L-Glutamine => D-Glucosamine 6-phosphate + L-Glutamate | cytosol | 2.6.1.16 | k141_28_98 or k141_64_72 | -
Phosphoglucosamine mutase | D-Glucosamine 1-phosphate <=> D-Glucosamine 6-phosphate | cytosol | 5.4.2.10 | k141_28_97 | -
Glutamate racemase | D-Glutamate <=> L-Glutamate | cytosol | 5.1.1.3 | k141_62_24 | -
Myo-inositol 1-phosphatase | H2O + 1D-myo-Inositol 1-phosphate => Myo-Inositol + Phosphate | cytosol | 3.1.3.25 | k141_31_51 | -
Undecaprenyl-diphosphatase | H2O + Undecaprenyl diphosphate => H+ + Phosphate + Undecaprenyl phosphate | cytosol | - | k141_29_14 or k141_31_21 | -
Undecaprenyl-diphosphatase (periplasm) | H2O + Undecaprenyl diphosphate => H+ + Phosphate + Undecaprenyl phosphate | extracellular space | - | k141_31_21 | -

Genes: k141_48_290, k141_32_15, k141_55_62, k141_62_30, k141_25_86, k141_25_87, k141_48_450, k141_57_133, k141_34_69, k141_27_38, k141_48_359, k141_61_17, k141_28_98, k141_64_72, k141_62_24, k141_31_51, k141_48_396, k141_28_97, k141_29_29, k141_48_395, k141_27_73, k141_48_477, k141_48_394, k141_57_11, k141_49_11, k141_29_14, k141_31_21, k141_55_61